output_orthofinder_from_LF82 (PaulineGHG/aucomana): pyridoxal 5'-phosphate salvage I
Organism: an organism or community that the file does not name
5 reactions and 3 genes.

- ATP + pyridoxine -> pyridoxine 5'-phosphate + H+ + ADP in the cytosol. Pyridoxine kinase, encoded by UTI89_C2752.
- dioxygen + pyridoxine 5'-phosphate -> hydrogen peroxide + pyridoxal 5'-phosphate in the cytosol. Pyridoxamine 5'-phosphate oxidase, encoded by UTI89_C1829.
- ATP + pyridoxamine -> H+ + ADP + pyridoxamine 5'-phosphate in the cytosol. Pyridoxine kinase, encoded by (UTI89_C1827) or (UTI89_C2752).
- dioxygen + H2O + pyridoxamine 5'-phosphate -> ammonium + hydrogen peroxide + pyridoxal 5'-phosphate in the cytosol. Pyridoxamine 5'-phosphate oxidase, encoded by UTI89_C1829.
- pyridoxal + ATP -> ADP + pyridoxal 5'-phosphate + H+ in the cytosol. Pyridoxine kinase, encoded by UTI89_C2752.

Genes: UTI89_C1829, UTI89_C2752, UTI89_C1827